A KEGG organism pathway
Organism: Acidovorax carolinensis P3 (Prokaryotes > Bacteria > Betaproteobacteria > Acidovorax)
Genes are placed on KEGG's reference pathway by orthology. The organism may not use every step.

[Reaction sequence 1 (genes listed for only part of it)]
1. L-Tryptophan => L-Formylkynurenine. L-Tryptophan + Oxygen <=> L-Formylkynurenine (R00678, EC 1.13.11.11). Catalysed by tryptophan 2,3-dioxygenase: CBP35_13735.
2. L-Formylkynurenine => L-Kynurenine. L-Formylkynurenine + H2O <=> Formate + L-Kynurenine (R01959, EC 3.5.1.9). Catalysed by arylformamidase: CBP35_13725.
3. L-Kynurenine => 3-Hydroxy-L-kynurenine. Reaction R01960. No gene is listed for this step.
4. 3-Hydroxy-L-kynurenine => 3-Hydroxyanthranilate. Reaction R02668. No gene is listed for this step.
5. 3-Hydroxyanthranilate => 2-Amino-3-carboxymuconate semialdehyde. Reaction R02665. No gene is listed for this step.
6. 2-Amino-3-carboxymuconate semialdehyde => 2-Aminomuconate semialdehyde. 2-Amino-3-carboxymuconate semialdehyde <=> 2-Aminomuconate semialdehyde + CO2 (R04323, EC 4.1.1.45). Catalysed by aminocarboxymuconate-semialdehyde decarboxylase: CBP35_13060.
7. 2-Aminomuconate semialdehyde => 2-Aminomuconate. 2-Aminomuconate semialdehyde + NAD+ + H2O <=> 2-Aminomuconate + H+ + NADH (R03889, EC 1.2.1.32). Catalysed by aminomuconate-semialdehyde/2-hydroxymuconate-6-semialdehyde dehydrogenase: CBP35_17760.

[Further reactions]
  3-Hydroxyanthranilate => Cinnavalininate. 2 3-Hydroxyanthranilate + 4 Oxygen <=> Cinnavalininate + 2 Superoxide + 2 Hydrogen peroxide + 2 H+ (R02670, EC 1.11.1.21). Catalysed by catalase-peroxidase: CBP35_08390.
  Indole-3-acetaldehyde => Indole-3-acetate. Indole-3-acetaldehyde + NAD+ + H2O <=> Indole-3-acetate + NADH + H+ (R02678, EC 1.2.1.3). Catalysed by aldehyde dehydrogenase (NAD+): CBP35_06295.
  Formylanthranilate => Anthranilate. Formylanthranilate + H2O <=> Formate + Anthranilate (R00988, EC 3.5.1.9). Catalysed by arylformamidase: CBP35_13725.
  2-Oxoadipate => Glutaryl-CoA. 2-Oxoadipate + CoA + NAD+ <=> Glutaryl-CoA + CO2 + NADH + H+ (R01933, EC 1.2.1.-). Catalysed by dihydrolipoyl dehydrogenase: CBP35_10110.
  Glutaryl-CoA => Crotonoyl-CoA. Glutaryl-CoA + Electron-transferring flavoprotein <=> Crotonoyl-CoA + Reduced electron-transferring flavoprotein + CO2 (R02488, EC 1.3.8.6). Catalysed by glutaryl-CoA dehydrogenase: CBP35_13545.
  Crotonoyl-CoA => (S)-3-Hydroxybutanoyl-CoA. (S)-3-Hydroxybutanoyl-CoA <=> Crotonoyl-CoA + H2O (R03026, EC 4.2.1.17). Catalysed by enoyl-CoA hydratase: CBP35_14890.
  Acetoacetyl-CoA => Acetyl-CoA. 2 Acetyl-CoA <=> CoA + Acetoacetyl-CoA (R00238, EC 2.3.1.9). Catalysed by acetyl-CoA C-acetyltransferase: CBP35_02630, CBP35_06465, CBP35_08280, CBP35_09630, CBP35_18325, CBP35_18805.
  5-Hydroxy-N-formylkynurenine => 5-Hydroxykynurenine. 5-Hydroxy-N-formylkynurenine + H2O <=> 5-Hydroxykynurenine + Formate (R04911, EC 3.5.1.9). Catalysed by arylformamidase: CBP35_13725.
  5-Hydroxyindoleacetaldehyde => 5-Hydroxyindoleacetate. 5-Hydroxyindoleacetaldehyde + NAD+ + H2O <=> 5-Hydroxyindoleacetate + H+ + NADH (R04903, EC 1.2.1.3). Catalysed by aldehyde dehydrogenase (NAD+): CBP35_06295.

Name of this pathway: Tryptophan metabolism - Acidovorax carolinensis P3
KEGG pathway acis00380
Class: Metabolism > Amino acid metabolism
